Cardiolipin Biosynthesis CL(12:0/16:1(9Z)/16:1(11Z)/18:1(11Z)) (SMP0006608, PW007406)

Organism: Saccharomyces cerevisiae
Category: Metabolic

Summary:
The biosynthesis of cardiolipin (CL) begins in the endoplasmic reticulum. Glycerone phosphate interacts with an NADPH resulting in the release of NADP and glycerol 3-phosphate. Glycerol 3-phosphate reacts with glycerol-3-phosphate O-acyltransferase resulting in the release of 1-acyl-sn-glycerol 3-phosphate (lysophosphatidic acid or LysoPA). The resulting compound reacts with an acyl-CoA via lysophosphatidate acyltransferase, resulting in the release of a phosphatidic acid (PA or 1,2-diacyl-sn-glycerol 3-phosphate). Phosphatidic acid is transported to the mitochondrial outer membrane. Once in, it gets transported into the mitochondrial inner membrane. The phosphatidic acid reacts with cytidine triphosphate through a phosphatidate cytidyltransferase resulting in the release of a CDP-diacylglycerol (CDP-DG). The resulting compound reacts with a glycerol 3-phosphate through a CDP-diacylglycerol-glycerol-3-phosphate 3-phosphatidyltransferase resulting in the release of cytidine monophosphate and phosphatidylglycerophosphate (PGP). PGP reacts with phosphatidylglycerophosphatase GEP4 resulting in the release of phosphatidylglycerol (PG). PG reacts with a CDP-DG through a cardiolipin synthase resulting in the release of CL and cytidine monophosphate. Cardiolipin remodelling begins with the removal of an acyl chain to form 1-monolysocardiolipin (1-MLCL) via the lipase Cld1p. This is followed by the enzyme Taz1p transferring an acyl chain from a phospholipid (e.g. phosphatidylcholine) to reform cardiolipin.

Proteins:
Glycerol-3-phosphate O-acyltransferase 2 (GPT2, P36148); Glycerol-3-phosphate O-acyltransferase 1 (SCT1, P32784); acyl-CoA:lyso-phospholipid acyltransferase (ALE1, Q08548); Probable 1-acyl-sn-glycerol-3-phosphate acyltransferase (SLC1, P33333); Lipase 4 (TGL4, P36165); Lysophosphatidic acid:oleoyl-CoA acyltransferase 1 (LOA1, Q06508); Lipase 5 (TGL5, Q12043); CDP-diacylglycerol--glycerol-3-phosphate 3-phosphatidyltransferase (PGS1, P25578); Phosphatidate cytidylyltransferase, mitochondrial (TAM41, P53230); Phosphatidylglycerophosphatase GEP4, mitochondrial (GEP4, P38812); Protein UPS1, mitochondrial (UPS1, Q05776); Mitochondrial distribution and morphology protein 34 (MDM34, P53083); Phosphatidate cytidylyltransferase (CDS1, P38221); Mitochondrial distribution and morphology protein 35 (MDM35, O60200); Maintenance of mitochondrial morphology protein 1 (MMM1, P41800); Mitochondrial distribution and morphology protein 10 (MDM10, P18409); Mitochondrial distribution and morphology protein 12 (MDM12, Q92328); Cardiolipin synthase (CMP-forming) (CRD1, Q07560); lipase Cldp1 (CENPK1137D_3078, N1P9W4); transacylase Taz1p (CENPK1137D_1833, N1NWI7)

Metabolites:
(2E)-Hexadecenoyl-CoA; 1-MLCL(0:0/16:0/16:0/16:0); 1-palmitoylglycerol 3-phosphate; 2-MLCL(16:0/16:0/16:0/0:0); CDP-DG(12:0/16:1(9Z)); CDP-DG(16:1(11Z)/18:1(11Z)); CL(12:0/16:1(9Z)/16:1(11Z)/18:1(11Z)); Coenzyme A; Cytidine monophosphate; Cytidine triphosphate; Glycerol 3-phosphate; Glycerone phosphate; Hydrogen Ion; NADP; NADPH; PA(12:0/16:1(9Z)); PG(16:0/16:0); PGP(16:0/16:0); Palmityl-CoA; Phosphate; Pyrophosphate; Water

Reactions and transport:
1. Hydrogen Ion + Glycerone phosphate + NADPH => NADP + Glycerol 3-phosphate
2. (2E)-Hexadecenoyl-CoA + Glycerol 3-phosphate => Coenzyme A + 1-palmitoylglycerol 3-phosphate; catalyst: Glycerol-3-phosphate O-acyltransferase (GPT2, SCT1)
3. Palmityl-CoA + 1-palmitoylglycerol 3-phosphate => Coenzyme A + PA(12:0/16:1(9Z)); catalyst: oleoyl-CoA: lysophosphatidate acyltransferase (LOA1, ALE1, TGL4, SLC1, TGL5)
4. Transport: PA(12:0/16:1(9Z)) [Endoplasmic Reticulum] => PA(12:0/16:1(9Z)) [Mitochondrial Outer Membrane]; transporter: ERMES COMPLEX (MMM1, MDM12, MDM10, MDM34)
5. Transport: PA(12:0/16:1(9Z)) [Mitochondrial Outer Membrane] => PA(12:0/16:1(9Z)) [Inner Membrane]; transporter: Ups1/Mdm35p heterodimer (UPS1, MDM35)
6. PA(12:0/16:1(9Z)) + Cytidine triphosphate + Hydrogen Ion => CDP-DG(12:0/16:1(9Z)) + Pyrophosphate; catalyst: Phosphatidate cytidylyltransferase (CDS1, TAM41); EC 2.7.7.41
7. CDP-DG(12:0/16:1(9Z)) + Glycerol 3-phosphate => Cytidine monophosphate + PGP(16:0/16:0) + Hydrogen Ion; catalyst: CDP-diacylglycerol--glycerol-3-phosphate 3-phosphatidyltransferase (PGS1); EC 2.7.8.5
8. Water + PGP(16:0/16:0) => PG(16:0/16:0) + Phosphate; catalyst: Phosphatidylglycerophosphatase GEP4, mitochondrial (GEP4); EC 3.1.3.27
9. PG(16:0/16:0) + CDP-DG(16:1(11Z)/18:1(11Z)) => Cytidine monophosphate + CL(12:0/16:1(9Z)/16:1(11Z)/18:1(11Z)) + Hydrogen Ion; catalyst: Cardiolipin synthase (CMP-forming) (CRD1); EC 2.7.8.41
10. CL(12:0/16:1(9Z)/16:1(11Z)/18:1(11Z)) => CL(12:0/16:1(9Z)/16:1(11Z)/18:1(11Z)) (the change is not specified)
11. CL(12:0/16:1(9Z)/16:1(11Z)/18:1(11Z)) => 1-MLCL(0:0/16:0/16:0/16:0); catalyst: lipase Cldp1 (CENPK1137D_3078)
12. 1-MLCL(0:0/16:0/16:0/16:0) => 2-MLCL(16:0/16:0/16:0/0:0)
13. 2-MLCL(16:0/16:0/16:0/0:0) => 2-MLCL(16:0/16:0/16:0/0:0) (the change is not specified)
14. 2-MLCL(16:0/16:0/16:0/0:0) => CL(12:0/16:1(9Z)/16:1(11Z)/18:1(11Z)); catalyst: transacylase Taz1p (CENPK1137D_1833)